filtered-Reactions.tbl (DriesClose/Validation-PaRMMoSaHN): platensimycin biosynthesis
Organism: an organism or community that the file does not name
21 reactions and 3 genes.

1. ATP:L-aspartate 4-phosphotransferase, EC 2.7.2.4
   ATP + L-Aspartate <-> ADP + 4-Phospho-L-aspartate  (cytosol)
   Genes: OCPOBL_13470

2. L-Aspartate-4-semialdehyde:NADP+ oxidoreductase (phosphorylating), EC 1.2.1.11
   Phosphate + NADP + L-Aspartate4-semialdehyde <-> H+ + NADPH + 4-Phospho-L-aspartate  (cytosol)
   Genes: OCPOBL_04225

3. Succinyl-CoA:acetyl-CoA C-acyltransferase, EC 2.3.1.9, 2.3.1.16
   CoA + 3-Oxoadipyl-CoA -> Acetyl-CoA + Succinyl-CoA  (cytosol)
   Genes: OCPOBL_18985

4. acetyl-CoA:propanoyl-CoA 2-C-acetyltransferase, EC 2.3.1.9, 2.3.1.16
   Acetyl-CoA + Propionyl-CoA <-> CoA + 2-Methylacetoacetyl-CoA  (cytosol)
   Genes: OCPOBL_18985

5. butanoyl-CoA:acetyl-CoA C-butanoyltransferase, EC 2.3.1.9, 2.3.1.16
   Acetyl-CoA + Butyryl-CoA <-> CoA + 3-Oxohexanoyl-CoA  (cytosol)
   Genes: OCPOBL_18985

6. Octanoyl-CoA:acetyl-CoA C-acyltransferase, EC 2.3.1.9, 2.3.1.16
   Acetyl-CoA + Octanoyl-CoA <-> CoA + 3-Oxodecanoyl-CoA  (cytosol)
   Genes: OCPOBL_18985

7. myristoyl-CoA:acetylCoA C-myristoyltransferase, EC 2.3.1.9, 2.3.1.16
   Acetyl-CoA + Myristoyl-CoA <-> CoA + 3-Oxopalmitoyl-CoA  (cytosol)
   Genes: OCPOBL_18985

8. Decanoyl-CoA:acetyl-CoA C-acyltransferase, EC 2.3.1.9, 2.3.1.16
   Acetyl-CoA + Decanoyl-CoA <-> CoA + 3-Oxododecanoyl-CoA  (cytosol)
   Genes: OCPOBL_18985

9. Hexanoyl-CoA:acetyl-CoA C-acyltransferase, EC 2.3.1.9, 2.3.1.16
   Acetyl-CoA + Hexanoyl-CoA <-> CoA + 3-Oxooctanoyl-CoA  (cytosol)
   Genes: OCPOBL_18985

10. rxn03796, EC 2.3.1.9, 2.3.1.16
   CoA + Benzoyl acetyl-CoA <-> H+ + Acetyl-CoA + Benzoyl-CoA  (cytosol)
   Genes: OCPOBL_18985

11. Acyl-CoA:acetyl-CoA C-acyltransferase, EC 2.3.1.9, 2.3.1.16
   Acetyl-CoA + Acyl-CoA <-> CoA + 3-Oxoacyl-CoA  (cytosol)
   Genes: OCPOBL_18985

12. Lauroyl-CoA:acetyl-CoA C-acyltransferase, EC 2.3.1.9, 2.3.1.16
   Acetyl-CoA + Lauroyl-CoA <-> CoA + 3-Oxotetradecanoyl-CoA  (cytosol)
   Genes: OCPOBL_18985

13. rxn07681, EC 2.3.1.9, 2.3.1.16
   Acetyl-CoA + OPC6-CoA <-> CoA + 3-Oxo-OPC8-CoA  (cytosol)
   Genes: OCPOBL_18985

14. rxn07685, EC 2.3.1.9, 2.3.1.16
   Acetyl-CoA + OPC4-CoA <-> CoA + 3-Oxo-OPC6-CoA  (cytosol)
   Genes: OCPOBL_18985

15. rxn07689, EC 2.3.1.9, 2.3.1.16
   Acetyl-CoA + (+)-7-Isojasmonic acid CoA <-> CoA + 3-Oxo-OPC4-CoA  (cytosol)
   Genes: OCPOBL_18985

16. rxn07727, EC 2.3.1.9, 2.3.1.16
   Acetyl-CoA + (4Z,7Z,10Z,13Z,16Z,19Z)-Docosahexaenoyl-CoA <-> CoA + (6Z,9Z,12Z,15Z,18Z,21Z)-3-Oxotetracosahexa-6,9,12,15,18,21-enoyl-CoA  (cytosol)
   Genes: OCPOBL_18985

17. rxn07743, EC 2.3.1.9, 2.3.1.16
   Acetyl-CoA + (4Z,7Z,10Z,13Z,16Z)-Docosapentaenoyl-CoA <-> CoA + (6Z,9Z,12Z,15Z,18Z)-3-Oxotetracosapenta-6,9,12,15,18-enoyl-CoA  (cytosol)
   Genes: OCPOBL_18985

18. 7-methyl-3-oxo-6-octenoyl-CoA:acetyl-CoA C-acyltransferase, EC 2.3.1.9, 2.3.1.16
   CoA + 7-Methyl-3-oxo-6-octenoyl-CoA <-> Acetyl-CoA + 5-Methylhex-4-enoyl-CoA  (cytosol)
   Genes: OCPOBL_18985

19. 3-methylcrotonyl-CoA:acetyl-CoA C-acyltransferase, EC 2.3.1.9, 2.3.1.16
   CoA + 5-Methyl-3-oxo-4-hexenoyl-CoA <-> H+ + Acetyl-CoA + Dimethylacryloyl-CoA  (cytosol)
   Genes: OCPOBL_18985

20. acetyl-CoA C-acyltransferase, putative / 3-ketoacyl-CoA thiolase, putative, EC 2.3.1.9, 2.3.1.16
   CoA + 3alpha,7alpha-Dihydroxy-5beta-24-oxocholestanoyl-CoA -> Propionyl-CoA + Chenodeoxyglycocholoyl-CoA  (cytosol)
   Genes: OCPOBL_18985

21. 3-ketoacyl-CoA thiolase, EC 2.3.1.9, 2.3.1.16
   CoA + 3-Oxostearoyl-CoA -> H+ + Acetyl-CoA + Palmitoyl-CoA  (cytosol)
   Genes: OCPOBL_18985